Pathway: Metabolic pathways - Branchiostoma floridae (Florida lancelet) (part 11 of 12)
KEGG pathway bfo01100
Organism: Branchiostoma floridae (Florida lancelet) (Eukaryotes > Animals > other Chordates > Cephalochordates)
Projected from a reference pathway through KEGG orthologs, so not all of it need apply to this organism.

[Further reactions]
  Prostaglandin H2 <=> Prostaglandin G2. Prostaglandin H2 + Acceptor + H2O <=> Prostaglandin G2 + Reduced acceptor (R00073, EC 1.14.99.1). Catalysed by prostaglandin-endoperoxide synthase 2: 118421716, 118427666.
  Prostaglandin G2 <=> Arachidonate. Arachidonate + 2 Oxygen <=> Prostaglandin G2 (R01590, EC 1.14.99.1). Catalysed by prostaglandin-endoperoxide synthase 2: 118421716, 118427666.
  Arachidonate <=> Phosphatidylcholine. Phosphatidylcholine + H2O <=> 1-Acyl-sn-glycero-3-phosphocholine + Arachidonate (R01317, EC 3.1.1.4). Catalysed by secretory phospholipase A2: 118407929, 118408049, 118411976, 118411979, 118412599, 118413000, 118418855, 118424511, 118424625, 118424757, 118424759, 118424760, 118424762, 118426362, 118426731, 118428251, 118428914; phospholipase B1, membrane-associated: 118404819, 118422874; cytosolic phospholipase A2: 118421715; calcium-independent phospholipase A2: 118429598; HRAS-like suppressor 3: 118431592, 118431594, 118431965.
  Arachidonate <=> 14,15-EET. Arachidonate + Oxygen + NADPH + H+ <=> 14,15-EET + NADP+ + H2O (R07048, EC 1.14.14.1). Catalysed by cytochrome P450 family 2 subfamily C: 118416246; cytochrome P450 family 2 subfamily J: 118405297, 118407101, 118419304, 118428418, 118429635, 118432366.
  14,15-EET <=> 14,15-DHET. 14,15-EET + H2O <=> 14,15-DHET (R07108, EC 3.3.2.10). Catalysed by soluble epoxide hydrolase / lipid-phosphate phosphatase: 118420112.
  Arachidonate <=> 11,12-EET. Arachidonate + Oxygen + NADPH + H+ <=> 11,12-EET + NADP+ + H2O (R07050, EC 1.14.14.1). Catalysed by cytochrome P450 family 2 subfamily C: 118416246; cytochrome P450 family 2 subfamily J: 118405297, 118407101, 118419304, 118428418, 118429635, 118432366.
  11,12-EET <=> 11,12-DHET. 11,12-EET + H2O <=> 11,12-DHET (R07109, EC 3.3.2.10). Catalysed by soluble epoxide hydrolase / lipid-phosphate phosphatase: 118420112.
  Arachidonate <=> 8,9-EET. Arachidonate + Oxygen + NADPH + H+ <=> 8,9-EET + NADP+ + H2O (R07051, EC 1.14.14.1). Catalysed by cytochrome P450 family 2 subfamily C: 118416246; cytochrome P450 family 2 subfamily J: 118405297, 118407101, 118419304, 118428418, 118429635, 118432366.
  8,9-EET <=> 8,9-DHET. 8,9-EET + H2O <=> 8,9-DHET (R07110, EC 3.3.2.10). Catalysed by soluble epoxide hydrolase / lipid-phosphate phosphatase: 118420112.
  Arachidonate <=> 5,6-EET. Arachidonate + Oxygen + NADPH + H+ <=> 5,6-EET + NADP+ + H2O (R07052, EC 1.14.14.1). Catalysed by cytochrome P450 family 2 subfamily C: 118416246; cytochrome P450 family 2 subfamily J: 118405297, 118407101, 118419304, 118428418, 118429635, 118432366.
  5,6-EET <=> 5,6-DHET. 5,6-EET + H2O <=> 5,6-DHET (R07111, EC 3.3.2.10). Catalysed by soluble epoxide hydrolase / lipid-phosphate phosphatase: 118420112.
  Arachidonate <=> 8(S)-HPETE. Arachidonate + Oxygen <=> 8(S)-HPETE (R07053, EC 1.13.11.-). Catalysed by arachidonate 15-lipoxygenase (second type) / 8-lipoxygenase (S-type): 118414775, 118414896, 118426947, 118429456.
  Prostaglandin D2 <=> Prostaglandin H2. Prostaglandin H2 <=> Prostaglandin D2 (R02266, EC 5.3.99.2). Catalysed by prostaglandin-H2 D-isomerase / glutathione transferase: 118405781, 118405782, 118405835, 118410782, 118411000, 118411828, 118411829, 118412049, 118412050, 118412051, 118412113, 118412175, 118412337, 118412395, 118412524, 118412719, 118413210, 118413722, 118414944.
  Nicotinamide-beta-riboside <=> Nicotinamide. Nicotinamide-beta-riboside + Orthophosphate <=> Nicotinamide + alpha-D-Ribose 1-phosphate (R02294, EC 2.4.2.1). Catalysed by purine-nucleoside phosphorylase: 118418065, 118418716.
  Nicotinamide-beta-riboside <=> Nicotinamide D-ribonucleotide. Nicotinamide D-ribonucleotide + H2O <=> Nicotinamide-beta-riboside + Orthophosphate (R02323, EC 3.1.3.5). Catalysed by 5'-nucleotidase: 118413021, 118417600, 118426906, 118427746, 118428235, 118429646; 5'-nucleotidase: 118403540, 118405085, 118408650, 118409993, 118411152, 118423450, 118430864.
  Nicotinamide D-ribonucleotide <=> NAD+. NAD+ + H2O <=> AMP + Nicotinamide D-ribonucleotide (R00103, EC 3.6.1.22, 3.6.1.9). Catalysed by ectonucleotide pyrophosphatase/phosphodiesterase family member 1/3: 118410112, 118413328; NAD+ diphosphatase: 118409558, 118411151.
  Nicotinamide D-ribonucleotide <=> NAD+. ATP + Nicotinamide D-ribonucleotide <=> Diphosphate + NAD+ (R00137, EC 2.7.7.1, 2.7.7.18). Catalysed by nicotinamide mononucleotide adenylyltransferase: 118406795, 118406834, 118414162.
  Nicotinamide D-ribonucleotide <=> Nicotinamide. Nicotinamide D-ribonucleotide + Diphosphate <=> Nicotinamide + 5-Phospho-alpha-D-ribose 1-diphosphate (R01271, EC 2.4.2.12). Catalysed by nicotinamide phosphoribosyltransferase: 118416121.
  Nicotinamide-beta-riboside <=> Nicotinamide D-ribonucleotide. ATP + Nicotinamide-beta-riboside <=> ADP + Nicotinamide D-ribonucleotide (R02324, EC 2.7.1.22). Catalysed by nicotinamide/nicotinate riboside kinase: 118410372.
  Bilirubin <=> Bilirubin beta-diglucuronide. 2 UDP-glucuronate + Bilirubin <=> 2 UDP + Bilirubin beta-diglucuronide (R02389, EC 2.4.1.17). Catalysed by glucuronosyltransferase: 118403323, 118403335, 118407279, 118407733, 118408369, 118409707, 118410440, 118416053, 118416054, 118416148, 118416232, 118416773, 118418964, 118419397, 118419494, 118419792, 118419793, 118419794, 118419885, 118420456, 118421124, 118421129, 118421288, 118421289, 118421405, 118421438, 118421439, 118426948, 118426949, 118426986, 118427076, 118427077, 118427194, 118427260, 118427261, 118427262, 118427264, 118427560, 118427618, 118430132, 118431534, 118431711, 118432177, 118432317.
  Bilirubin <=> Biliverdin. Bilirubin + NAD+ <=> Biliverdin + NADH + H+ (R02391, EC 1.3.1.24). Catalysed by biliverdin reductase / flavin reductase: 118410084, 118414353, 118424422.
  Bilirubin <=> Biliverdin. Bilirubin + NADP+ <=> Biliverdin + NADPH + H+ (R02393, EC 1.3.1.24). Catalysed by biliverdin reductase / flavin reductase: 118410084, 118414353, 118424422.
  Cysteamine <=> Hypotaurine. Cysteamine + Oxygen <=> Hypotaurine (R02467, EC 1.13.11.19). Catalysed by cysteamine dioxygenase: 118412943.
  Deoxycytidine <=> Deoxyuridine. Deoxycytidine + H2O <=> Deoxyuridine + Ammonia (R02485, EC 3.5.4.5). Catalysed by cytidine deaminase: 118430543.
  Deoxyuridine <=> dUMP. ATP + Deoxyuridine <=> ADP + dUMP (R02099, EC 2.7.1.21). Catalysed by thymidine kinase: 118428771, 118430416.
  Deoxyuridine <=> dUMP. dUMP + H2O <=> Deoxyuridine + Orthophosphate (R02102, EC 3.1.3.5, 3.1.3.89). Catalysed by 5'-nucleotidase: 118413021, 118417600, 118426906, 118427746, 118428235, 118429646; 5'-deoxynucleotidase: 118404230; 5'-nucleotidase: 118403540, 118405085, 118408650, 118409993, 118411152, 118423450, 118430864.
  Deoxyuridine <=> Uracil. Deoxyuridine + Orthophosphate <=> Uracil + 2-Deoxy-D-ribose 1-phosphate (R02484, EC 2.4.2.3, 2.4.2.4, 2.4.2.1). Catalysed by uridine phosphorylase: 118403196; thymidine phosphorylase: 118406878; purine-nucleoside phosphorylase: 118418065, 118418716.
  Cinnamoyl-CoA <=> trans-Cinnamate. ATP + trans-Cinnamate + CoA <=> AMP + Diphosphate + Cinnamoyl-CoA (R02255, EC 6.2.1.12). Catalysed by 4-coumarate--CoA ligase: 118414737, 118414744, 118421842, 118422502, 118422909, 118423020.
  (R)-Lactaldehyde <=> Methylglyoxal. (R)-Lactaldehyde + NAD+ <=> Methylglyoxal + NADH + H+ (R02527, EC 1.1.1.79). Catalysed by glyoxylate/hydroxypyruvate reductase: 118412687.
  (R)-S-Lactoylglutathione <=> Methylglyoxal. (R)-S-Lactoylglutathione <=> Glutathione + Methylglyoxal (R02530, EC 4.4.1.5). Catalysed by lactoylglutathione lyase: 118418784.
  Prostaglandin F2alpha <=> Prostaglandin E2. Prostaglandin F2alpha + NADP+ <=> Prostaglandin E2 + NADPH + H+ (R02581, EC 1.1.1.184, 1.1.1.189). Catalysed by carbonyl reductase 1: 118406581, 118415952, 118423977, 118423978, 118423979, 118423980, 118423984, 118432795.
  Prostaglandin E2 <=> Prostaglandin H2. Prostaglandin H2 <=> Prostaglandin E2 (R02265, EC 5.3.99.3). Catalysed by microsomal prostaglandin-E synthase 2: 118420744; microsomal prostaglandin-E synthase 1: 118418361; cytosolic prostaglandin-E synthase: 118424575.
  N-Trimethyl-2-aminoethylphosphonate <=> CMP-N-trimethyl-2-aminoethylphosphonate. CTP + N-Trimethyl-2-aminoethylphosphonate <=> Diphosphate + CMP-N-trimethyl-2-aminoethylphosphonate (R02590, EC 2.7.7.15). Catalysed by choline-phosphate cytidylyltransferase: 118427400.
  CMP-N-trimethyl-2-aminoethylphosphonate <=> Diacylglyceryl-N-trimethyl-2-aminoethylphosphonate. CMP-N-trimethyl-2-aminoethylphosphonate + 1,2-Diacyl-sn-glycerol <=> CMP + Diacylglyceryl-N-trimethyl-2-aminoethylphosphonate (R04922, EC 2.7.8.2). Catalysed by choline/ethanolamine phosphotransferase: 118413871, 118413872, 118419558, 118419805, 118420095, 118432178.
  beta-D-Fructose 2,6-bisphosphate <=> beta-D-Fructose 6-phosphate. beta-D-Fructose 2,6-bisphosphate + H2O <=> beta-D-Fructose 6-phosphate + Orthophosphate (R02731, EC 3.1.3.46). Catalysed by 6-phosphofructo-2-kinase / fructose-2,6-biphosphatase 3: 118415405; fructose-2,6-bisphosphatase: 118408276.
  beta-D-Fructose 6-phosphate <=> alpha-D-Glucose 6-phosphate. alpha-D-Glucose 6-phosphate <=> beta-D-Fructose 6-phosphate (R02740, EC 5.3.1.9). Catalysed by glucose-6-phosphate isomerase: 118418022.
  2-Deoxy-D-ribose 1-phosphate <=> 2-Deoxy-D-ribose 5-phosphate (R02749, EC 5.4.2.7). Catalysed by phosphoglucomutase / phosphopentomutase: 118419770.
  2-Deoxy-D-ribose 5-phosphate <=> D-Glyceraldehyde 3-phosphate. 2-Deoxy-D-ribose 5-phosphate <=> D-Glyceraldehyde 3-phosphate + Acetaldehyde (R01066, EC 4.1.2.4). Catalysed by deoxyribose-phosphate aldolase: 118406350.
  2-Deoxy-D-ribose 5-phosphate <=> Deoxyribose. 2-Deoxy-D-ribose 5-phosphate + ADP <=> Deoxyribose + ATP (R02750, EC 2.7.1.15). Catalysed by ribokinase: 118418618.
  3-Oxoacyl-[acyl-carrier protein] <=> (3R)-3-Hydroxyacyl-[acyl-carrier protein]. (3R)-3-Hydroxyacyl-[acyl-carrier protein] + NADP+ <=> 3-Oxoacyl-[acyl-carrier protein] + NADPH + H+ (R02767, EC 1.1.1.-). Catalysed by carbonyl reductase 4 / 3-oxoacyl-[acyl-carrier protein] reductase beta subunit: 118409306.
  (3R)-3-Hydroxyacyl-[acyl-carrier protein] <=> trans-2,3-Dehydroacyl-[acyl-carrier protein]. (3R)-3-Hydroxyacyl-[acyl-carrier protein] <=> trans-2,3-Dehydroacyl-[acyl-carrier protein] + H2O (R10208, EC 4.2.1.-). Catalysed by 3-hydroxyacyl-thioester dehydratase, animal type: 118425584.
  P1,P4-Bis(5'-xanthosyl) tetraphosphate <=> XTP. P1,P4-Bis(5'-xanthosyl) tetraphosphate + H2O <=> XTP + Xanthosine 5'-phosphate (R02805, EC 3.6.1.17). Catalysed by bis(5'-nucleosidyl)-tetraphosphatase: 118410414.
  XTP <=> Xanthosine 5'-phosphate. XTP + H2O <=> Xanthosine 5'-phosphate + Diphosphate (R02720, EC 3.6.1.66). Catalysed by XTP/dITP diphosphohydrolase: 118421903.
  5-Hydroxyindoleacetaldehyde <=> Serotonin. Serotonin + H2O + Oxygen <=> 5-Hydroxyindoleacetaldehyde + Ammonia + Hydrogen peroxide (R02908, EC 1.4.3.4). Catalysed by monoamine oxidase: 118415815, 118416172, 118426926, 118426927, 118427459, 118427513, 118427526, 118428461.
  Pantetheine <=> Pantetheine 4'-phosphate. ATP + Pantetheine <=> ADP + Pantetheine 4'-phosphate (R02971, EC 2.7.1.33). Catalysed by type II pantothenate kinase: 118414442.
  Pantetheine <=> Pantothenate. Pantetheine + H2O <=> Pantothenate + Cysteamine (R02973, EC 3.5.1.92). Catalysed by pantetheine hydrolase: 118406135.
  Leukotriene B4 <=> Leukotriene A4. Leukotriene A4 + H2O <=> Leukotriene B4 (R03057, EC 3.3.2.6). Catalysed by leukotriene-A4 hydrolase: 118416024.
  Leukotriene A4 <=> 5(S)-HPETE. 5(S)-HPETE <=> Leukotriene A4 + H2O (R03058, EC 1.13.11.34). Catalysed by arachidonate 5-lipoxygenase: 118407044, 118407190, 118410745, 118416628, 118419219, 118419222, 118423903, 118424144.
  5(S)-HPETE <=> Arachidonate. Arachidonate + Oxygen <=> 5(S)-HPETE (R01595, EC 1.13.11.34). Catalysed by arachidonate 5-lipoxygenase: 118407044, 118407190, 118410745, 118416628, 118419219, 118419222, 118423903, 118424144.
  5(S)-HPETE <=> 5(S)-HETE. 2 Glutathione + 5(S)-HPETE <=> Glutathione disulfide + 5(S)-HETE + H2O (R07034, EC 1.11.1.12). Catalysed by phospholipid-hydroperoxide glutathione peroxidase: 118421311.
  N-Formyl-L-aspartate <=> L-Aspartate. N-Formyl-L-aspartate + H2O <=> Formate + L-Aspartate (R00526, EC 3.5.1.15). Catalysed by aspartoacylase: 118427009.
  4-Trimethylammoniobutanal <=> 4-Trimethylammoniobutanoate. 4-Trimethylammoniobutanal + NAD+ + H2O <=> 4-Trimethylammoniobutanoate + NADH + H+ (R03283, EC 1.2.1.3, 1.2.1.47). Catalysed by aldehyde dehydrogenase (NAD+): 118406638, 118425787, 118426095; aldehyde dehydrogenase family 9 member A1: 118422089; aldehyde dehydrogenase family 7 member A1: 118409632.
  4-Trimethylammoniobutanoate <=> Carnitine. 4-Trimethylammoniobutanoate + 2-Oxoglutarate + Oxygen <=> Carnitine + Succinate + CO2 (R02397, EC 1.14.11.1). Catalysed by gamma-butyrobetaine dioxygenase: 118406318, 118406880, 118413080, 118414311, 118415037.
  Pseudouridine <=> Pseudouridine 5'-phosphate. ATP + Pseudouridine <=> ADP + Pseudouridine 5'-phosphate (R03315, EC 2.7.1.83). Catalysed by pseudouridylate synthase / pseudouridine kinase: 118422510.
  Procollagen 5-hydroxy-L-lysine <=> 5-(D-Galactosyloxy)-L-lysine-procollagen. UDP-alpha-D-galactose + Procollagen 5-hydroxy-L-lysine <=> UDP + 5-(D-Galactosyloxy)-L-lysine-procollagen (R03380, EC 2.4.1.50). Catalysed by collagen beta-1,O-galactosyltransferase: 118420883.
  L-Hydroxylysine <=> 5-Phosphooxy-L-lysine. GTP + L-Hydroxylysine <=> GDP + 5-Phosphooxy-L-lysine (R03378, EC 2.7.1.81). Catalysed by hydroxylysine kinase: 118409101, 118409804, 118414920, 118432493.
  N6,N6,N6-Trimethyl-L-lysine <=> (3S)-3-Hydroxy-N6,N6,N6-trimethyl-L-lysine. N6,N6,N6-Trimethyl-L-lysine + 2-Oxoglutarate + Oxygen <=> (3S)-3-Hydroxy-N6,N6,N6-trimethyl-L-lysine + Succinate + CO2 (R03451, EC 1.14.11.8). Catalysed by trimethyllysine dioxygenase: 118427387, 118431537.
  1D-myo-Inositol 3,4,5,6-tetrakisphosphate <=> 1D-myo-Inositol 1,3,4,5,6-pentakisphosphate. ATP + 1D-myo-Inositol 3,4,5,6-tetrakisphosphate <=> ADP + 1D-myo-Inositol 1,3,4,5,6-pentakisphosphate (R03479, EC 2.7.1.134). Catalysed by inositol-1,3,4-trisphosphate 5/6-kinase / inositol-tetrakisphosphate 1-kinase: 118404175, 118413213.
  Phylloquinone <=> Vitamin K1 epoxide. Phylloquinone + Oxidized dithiothreitol + H2O <=> Vitamin K1 epoxide + Dithiothreitol (R03511, EC 1.17.4.4). Catalysed by vitamin-K-epoxide reductase (warfarin-sensitive): 118425571, 118426307.
  Vitamin K1 epoxide <=> Phylloquinol. Gla protein + Vitamin K1 epoxide + H2O <=> Gla protein precursor + Phylloquinol + CO2 + Oxygen (R05144, EC 4.1.1.90). Catalysed by vitamin K-dependent gamma-carboxylase: 118417156, 118425987.
  2-Hydroxyglutarate <=> 2-Oxoglutarate. 2-Hydroxyglutarate + FAD <=> 2-Oxoglutarate + FADH2 (R03534, EC 1.1.99.2). Catalysed by 2-hydroxyglutarate dehydrogenase: 118425660.
  Carbamate <=> Carbamoyl phosphate. ATP + Carbamate <=> ADP + Carbamoyl phosphate (R01395, EC 6.3.5.5). Catalysed by carbamoyl-phosphate synthase / aspartate carbamoyltransferase / dihydroorotase: 118409817.
  L-Selenocysteine <=> L-Alanine + Hydrogen selenide. L-Selenocysteine + Reduced acceptor <=> Hydrogen selenide + L-Alanine + Acceptor (R03599, EC 4.4.1.16). Catalysed by selenocysteine lyase: 118428970.
  Hydrogen selenide <=> Selenophosphoric acid. ATP + Hydrogen selenide + H2O <=> AMP + Selenophosphoric acid + Orthophosphate (R03595, EC 2.7.9.3). Catalysed by selenide, water dikinase: 118415751.
  Selenophosphoric acid <=> L-Selenocysteinyl-tRNA(Sec). O-Phosphoseryl-tRNA(Sec) + Selenophosphoric acid + H2O <=> L-Selenocysteinyl-tRNA(Sec) + 2 Orthophosphate (R08224, EC 2.9.1.2). Catalysed by O-phospho-L-seryl-tRNASec:L-selenocysteinyl-tRNA synthase: 118412812.
  Linoleate <=> Phosphatidylcholine. Phosphatidylcholine + H2O <=> 1-Acyl-sn-glycero-3-phosphocholine + Linoleate (R07064, EC 3.1.1.4). Catalysed by secretory phospholipase A2: 118407929, 118408049, 118411976, 118411979, 118412599, 118413000, 118418855, 118424511, 118424625, 118424757, 118424759, 118424760, 118424762, 118426362, 118426731, 118428251, 118428914; phospholipase B1, membrane-associated: 118404819, 118422874; cytosolic phospholipase A2: 118421715; calcium-independent phospholipase A2: 118429598; HRAS-like suppressor 3: 118431592, 118431594, 118431965.
  Glutaminyl-tRNA <=> L-Glutamine. ATP + L-Glutamine + tRNA(Gln) <=> AMP + Diphosphate + Glutaminyl-tRNA (R03652, EC 6.1.1.18). Catalysed by glutaminyl-tRNA synthetase: 118415915.
  L-Dopachrome <=> 5,6-Dihydroxyindole-2-carboxylate (R03673, EC 5.3.3.12). Catalysed by dopachrome tautomerase: 118407975, 118431962, 118431963.
  5,6-Dihydroxyindole <=> Indole-5,6-quinone. 2 5,6-Dihydroxyindole + Oxygen <=> 2 Indole-5,6-quinone + 2 H2O (R04884, EC 1.14.18.1). Catalysed by tyrosinase: 118403552, 118403555, 118403626, 118405245, 118406129, 118406482, 118410197, 118414777, 118417650, 118420461, 118421210, 118432227.
  2-Dehydro-3-deoxy-L-fuconate <=> L-Fuconate. L-Fuconate <=> 2-Dehydro-3-deoxy-L-fuconate + H2O (R03688, EC 4.2.1.68). Catalysed by L-fuconate dehydratase: 118428383.
  Aminoacetone <=> Methylglyoxal. Aminoacetone + H2O + Oxygen <=> Methylglyoxal + Ammonia + Hydrogen peroxide (R02529, EC 1.4.3.4). Catalysed by monoamine oxidase: 118415815, 118416172, 118426926, 118426927, 118427459, 118427513, 118427526, 118428461.
  Linoleoyl-CoA <=> gamma-Linolenoyl-CoA. Linoleoyl-CoA + 2 Ferrocytochrome b5 + Oxygen + 2 H+ <=> gamma-Linolenoyl-CoA + 2 Ferricytochrome b5 + 2 H2O (R03814, EC 1.14.19.3). Catalysed by acyl-CoA 6-desaturase (Delta-6 desaturase): 118428221.
  Tryparedoxin <=> Tryparedoxin disulfide. 2'-Deoxyribonucleoside diphosphate + Tryparedoxin disulfide + H2O <=> Ribonucleoside diphosphate + Tryparedoxin (R08363, EC 1.17.4.1). Catalysed by ribonucleoside-diphosphate reductase subunit M1: 118419424; ribonucleoside-diphosphate reductase subunit M2: 118403887, 118407631, 118408543, 118408546, 118409123, 118409124, 118410080, 118411415, 118413425, 118418062, 118419607, 118420137, 118422796, 118422797, 118423321, 118424713, 118425643, 118426150, 118426915, 118427594, 118428224, 118429451, 118432202.
  Protein lysine <=> Protein N6-methyl-L-lysine. Protein lysine + S-Adenosyl-L-methionine <=> Protein N6-methyl-L-lysine + S-Adenosyl-L-homocysteine (R03875, EC 2.1.1.354, 2.1.1.355, 2.1.1.356, 2.1.1.357, 2.1.1.359, 2.1.1.360, 2.1.1.361, 2.1.1.364, 2.1.1.367, 2.1.1.60). Catalysed by [histone H3]-lysine9 N-methyltransferase (ecotropic virus integration site 1 protein): 118430266; [histone H3]-lysine4 N-trimethyltransferase ASH1L: 118409424; [histone H3]-lysine4 N-trimethyltransferase MLL3: 118403620, 118403621; [histone H3]-lysine4 N-trimethyltransferase MLL5: 118416183; [histone H3]-lysine9 N-trimethyltransferase SUV39H: 118415972; [histone H3]-lysine9 N-trimethyltransferase EHMT: 118420693; [histone H3]-lysine4 N-trimethyltransferase SETD1: 118411046, 118425946; [histone H3]-lysine36 N-trimethyltransferase: 118405673; [histone H3]-lysine36 N-dimethyltransferase NSD2: 118413224; [histone H3]-lysine4/36 N-trimethyltransferase SMYD: 118421372; [histone H3]-lysine79 N-trimethyltransferase: 118431258; [histone H4]-lysine20 N-methyltransferase SETD8: 118426346; [histone H3]-lysine27 N-trimethyltransferase EZH2: 118425900; [histone H3]-lysine4 N-methyltransferase: 118404594; [histone H3]-lysine9 N-trimethyltransferase PRDM2: 118430136; [histone H3]-lysine36 N-dimethyltransferase SETMAR: 118416000; calmodulin-lysine N-methyltransferase: 118429285; [histone H4]-lysine20 N-methyltransferase PRDM6: 118409536; [histone H3]-lysine4 N-trimethyltransferase PRDM7/9: 118412908, 118414628.
  Protein N6-methyl-L-lysine <=> Protein N6,N6-dimethyl-L-lysine. S-Adenosyl-L-methionine + Protein N6-methyl-L-lysine <=> S-Adenosyl-L-homocysteine + Protein N6,N6-dimethyl-L-lysine (R04866, EC 2.1.1.354, 2.1.1.355, 2.1.1.356, 2.1.1.357, 2.1.1.359, 2.1.1.360, 2.1.1.362, 2.1.1.60). Catalysed by [histone H3]-lysine4 N-trimethyltransferase ASH1L: 118409424; [histone H3]-lysine4 N-trimethyltransferase MLL3: 118403620, 118403621; [histone H3]-lysine4 N-trimethyltransferase MLL5: 118416183; [histone H3]-lysine9 N-trimethyltransferase SUV39H: 118415972; [histone H3]-lysine9 N-trimethyltransferase EHMT: 118420693; [histone H3]-lysine4 N-trimethyltransferase SETD1: 118411046, 118425946; [histone H3]-lysine36 N-trimethyltransferase: 118405673; [histone H3]-lysine36 N-dimethyltransferase NSD2: 118413224; [histone H3]-lysine4/36 N-trimethyltransferase SMYD: 118421372; [histone H3]-lysine79 N-trimethyltransferase: 118431258; [histone H4]-N-methyl-L-lysine20 N-methyltransferase: 118413910; [histone H3]-lysine27 N-trimethyltransferase EZH2: 118425900; [histone H3]-lysine9 N-trimethyltransferase PRDM2: 118430136; [histone H3]-lysine36 N-dimethyltransferase SETMAR: 118416000; calmodulin-lysine N-methyltransferase: 118429285; [histone H3]-lysine4 N-trimethyltransferase PRDM7/9: 118412908, 118414628.
  Protein N6,N6-dimethyl-L-lysine <=> Protein N6,N6,N6-trimethyl-L-lysine. S-Adenosyl-L-methionine + Protein N6,N6-dimethyl-L-lysine <=> S-Adenosyl-L-homocysteine + Protein N6,N6,N6-trimethyl-L-lysine (R04867, EC 2.1.1.354, 2.1.1.355, 2.1.1.356, 2.1.1.359, 2.1.1.360, 2.1.1.366, 2.1.1.60). Catalysed by [histone H3]-lysine4 N-trimethyltransferase ASH1L: 118409424; [histone H3]-lysine4 N-trimethyltransferase MLL3: 118403620, 118403621; [histone H3]-lysine4 N-trimethyltransferase MLL5: 118416183; [histone H3]-lysine9 N-trimethyltransferase SUV39H: 118415972; [histone H3]-lysine9 N-trimethyltransferase EHMT: 118420693; [histone H3]-N6,N6-dimethyl-lysine9 N-methyltransferase: 118414026; [histone H3]-lysine4 N-trimethyltransferase SETD1: 118411046, 118425946; [histone H3]-lysine36 N-trimethyltransferase: 118405673; [histone H3]-lysine36 N-dimethyltransferase NSD2: 118413224; [histone H3]-lysine4/36 N-trimethyltransferase SMYD: 118421372; [histone H3]-lysine79 N-trimethyltransferase: 118431258; [histone H3]-lysine27 N-trimethyltransferase EZH2: 118425900; [histone H3]-lysine9 N-trimethyltransferase PRDM2: 118430136; calmodulin-lysine N-methyltransferase: 118429285; [histone H3]-lysine4 N-trimethyltransferase PRDM7/9: 118412908, 118414628.
  Glutaminyl-tRNA <=> L-Glutamyl-tRNA(Gln). Glutaminyl-tRNA + L-Glutamate + Orthophosphate + ADP <=> L-Glutamyl-tRNA(Gln) + L-Glutamine + ATP + H2O (R03905, EC 6.3.5.7). Catalysed by aspartyl-tRNA(Asn)/glutamyl-tRNA(Gln) amidotransferase subunit A: 118422295; aspartyl-tRNA(Asn)/glutamyl-tRNA(Gln) amidotransferase subunit B: 118420177; aspartyl-tRNA(Asn)/glutamyl-tRNA(Gln) amidotransferase subunit C: 118425780.
  Chondroitin <=> Dermatan (R04104, EC 5.1.3.19). Catalysed by chondroitin-glucuronate 5-epimerase: 118417182.
  3-Hydroxyisovaleryl-CoA <=> 3-Methylcrotonyl-CoA. 3-Hydroxyisovaleryl-CoA <=> 3-Methylcrotonyl-CoA + H2O (R04137, EC 4.2.1.17). Catalysed by enoyl-CoA hydratase: 118416087; enoyl-CoA hydratase / 3-hydroxyacyl-CoA dehydrogenase / 3,2-trans-enoyl-CoA isomerase: 118407380, 118430607; enoyl-CoA hydratase / long-chain 3-hydroxyacyl-CoA dehydrogenase: 118404846.
  2-Acyl-1-alkyl-sn-glycero-3-phosphate <=> 1-Alkyl-2-acylglycerol. 2-Acyl-1-alkyl-sn-glycero-3-phosphate + H2O <=> 1-Alkyl-2-acylglycerol + Orthophosphate (R04162, EC 3.1.3.4). Catalysed by phospholipid phosphatase: 118403950, 118405751, 118424673, 118424680.
  Globoside <=> alpha-D-Galactosyl-(1->4)-beta-D-galactosyl-(1->4)-beta-D-glucosyl-(1<->1)-ceramide. alpha-D-Galactosyl-(1->4)-beta-D-galactosyl-(1->4)-beta-D-glucosyl-(1<->1)-ceramide + N-Acetyl-D-galactosamine <=> Globoside + H2O (R04184, EC 3.2.1.52). Catalysed by hexosaminidase: 118408625, 118408702, 118408704, 118408705, 118409321, 118409832, 118418120, 118420721.
  (2S,3S)-3-Hydroxy-2-methylbutanoyl-CoA <=> 2-Methylacetoacetyl-CoA. (2S,3S)-3-Hydroxy-2-methylbutanoyl-CoA + NAD+ <=> 2-Methylacetoacetyl-CoA + NADH + H+ (R04203, EC 1.1.1.178, 1.1.1.35). Catalysed by 3-hydroxyacyl-CoA dehydrogenase: 118410867; enoyl-CoA hydratase / 3-hydroxyacyl-CoA dehydrogenase / 3,2-trans-enoyl-CoA isomerase: 118407380, 118430607; 3-hydroxyacyl-CoA dehydrogenase / 3-hydroxy-2-methylbutyryl-CoA dehydrogenase: 118415771.
  (2S,3S)-3-Hydroxy-2-methylbutanoyl-CoA <=> 2-Methylbut-2-enoyl-CoA. (2S,3S)-3-Hydroxy-2-methylbutanoyl-CoA <=> 2-Methylbut-2-enoyl-CoA + H2O (R04204, EC 4.2.1.17). Catalysed by enoyl-CoA hydratase: 118416087; enoyl-CoA hydratase / 3-hydroxyacyl-CoA dehydrogenase / 3,2-trans-enoyl-CoA isomerase: 118407380, 118430607; enoyl-CoA hydratase / long-chain 3-hydroxyacyl-CoA dehydrogenase: 118404846.
  2-Methylbut-2-enoyl-CoA <=> (S)-2-Methylbutanoyl-CoA. (S)-2-Methylbutanoyl-CoA + Acceptor <=> 2-Methylbut-2-enoyl-CoA + Reduced acceptor (R03172, EC 1.3.8.1, 1.3.8.5, 1.3.8.7). Catalysed by butyryl-CoA dehydrogenase: 118426086; acyl-CoA dehydrogenase: 118420671; short-chain 2-methylacyl-CoA dehydrogenase: 118414863.
  2-Aminoethylphosphonate <=> CMP-2-aminoethylphosphonate. CTP + 2-Aminoethylphosphonate <=> Diphosphate + CMP-2-aminoethylphosphonate (R04247, EC 2.7.7.14). Catalysed by ethanolamine-phosphate cytidylyltransferase: 118411465, 118419557, 118419847, 118421125.
  CMP-2-aminoethylphosphonate <=> Diacylglyceryl-2-aminoethylphosphonate. CMP-2-aminoethylphosphonate + 1,2-Diacyl-sn-glycerol <=> CMP + Diacylglyceryl-2-aminoethylphosphonate (R04920, EC 2.7.8.1). Catalysed by ethanolaminephosphotransferase: 118409965; choline/ethanolamine phosphotransferase: 118413871, 118413872, 118419558, 118419805, 118420095, 118432178.
  trans-3-Hydroxy-L-proline <=> 1-Pyrroline-2-carboxylate. trans-3-Hydroxy-L-proline <=> 1-Pyrroline-2-carboxylate + H2O (R04374, EC 4.2.1.77). Catalysed by trans-L-3-hydroxyproline dehydratase: 118406711, 118406712, 118406713, 118407066, 118407067, 118419782.
  O-1-Alk-1-enyl-2-acyl-sn-glycero-3-phosphoethanolamine <=> 1-Alkyl-2-acylglycerophosphoethanolamine. 1-Alkyl-2-acylglycerophosphoethanolamine + 2 Ferrocytochrome b5 + Oxygen + 2 H+ <=> O-1-Alk-1-enyl-2-acyl-sn-glycero-3-phosphoethanolamine + 2 Ferricytochrome b5 + 2 H2O (R04571, EC 1.14.19.77). Catalysed by plasmanylethanolamine desaturase: 118417046.
  O-1-Alk-1-enyl-2-acyl-sn-glycero-3-phosphoethanolamine <=> 1-Alkenyl-2-acylglycerol. O-1-Alk-1-enyl-2-acyl-sn-glycero-3-phosphoethanolamine + CMP <=> 1-Alkenyl-2-acylglycerol + CDP-ethanolamine (R07384, EC 2.7.8.1). Catalysed by ethanolaminephosphotransferase: 118409965; choline/ethanolamine phosphotransferase: 118413871, 118413872, 118419558, 118419805, 118420095, 118432178.
  O-1-Alk-1-enyl-2-acyl-sn-glycero-3-phosphoethanolamine <=> 2-Acyl-1-(1-alkenyl)-sn-glycero-3-phosphate. O-1-Alk-1-enyl-2-acyl-sn-glycero-3-phosphoethanolamine + H2O <=> 2-Acyl-1-(1-alkenyl)-sn-glycero-3-phosphate + Ethanolamine (R07385, EC 3.1.4.4). Catalysed by phospholipase D1/2: 118406399; phospholipase D3/4: 118429852.
  Phosphatidylinositol-3,4,5-trisphosphate <=> 1-Phosphatidyl-D-myo-inositol 4,5-bisphosphate. Phosphatidylinositol-3,4,5-trisphosphate + H2O <=> 1-Phosphatidyl-D-myo-inositol 4,5-bisphosphate + Orthophosphate (R04513, EC 3.1.3.67). Catalysed by phosphatidylinositol-3,4,5-trisphosphate 3-phosphatase and dual-specificity protein phosphatase PTEN: 118411114.
  Phosphatidylinositol-3,4,5-trisphosphate <=> 1-Phosphatidyl-D-myo-inositol 4,5-bisphosphate. ATP + 1-Phosphatidyl-D-myo-inositol 4,5-bisphosphate <=> ADP + Phosphatidylinositol-3,4,5-trisphosphate (R04545, EC 2.7.1.153). Catalysed by phosphatidylinositol-4,5-bisphosphate 3-kinase catalytic subunit alpha/beta/delta: 118430307, 118430400.
  D-Galactosyl-N-acetyl-D-galactosaminyl-(N-acetylneuraminyl)-D-galactosyl-D-glucosylceramide <=> N-Acetyl-D-galactosaminyl-(N-acetylneuraminyl)-D-galactosyl-D-glucosylceramide. D-Galactosyl-N-acetyl-D-galactosaminyl-(N-acetylneuraminyl)-D-galactosyl-D-glucosylceramide + H2O <=> N-Acetyl-D-galactosaminyl-(N-acetylneuraminyl)-D-galactosyl-D-glucosylceramide + D-Galactose (R04633, EC 3.2.1.23). Catalysed by beta-galactosidase: 118423853.
  N-Acetyl-D-galactosaminyl-(N-acetylneuraminyl)-D-galactosyl-D-glucosylceramide <=> GM3. N-Acetyl-D-galactosaminyl-(N-acetylneuraminyl)-D-galactosyl-D-glucosylceramide + H2O <=> GM3 + N-Acetyl-D-galactosamine (R04586, EC 3.2.1.52). Catalysed by hexosaminidase: 118408625, 118408702, 118408704, 118408705, 118409321, 118409832, 118418120, 118420721.
  GM3 <=> Lactosylceramide. Lactosylceramide + N-Acetylneuraminate <=> GM3 + H2O (R03491, EC 3.2.1.18). Catalysed by sialidase-1: 118419529, 118421310, 118421322, 118421323, 118421326, 118421327, 118421329, 118421330, 118421333, 118421335, 118421336, 118421338, 118421341, 118421700, 118421704, 118421792; sialidase-2/3/4: 118406890.
  21-Deoxycortisol <=> 11beta-Hydroxyprogesterone. 21-Deoxycortisol + [Oxidized NADPH---hemoprotein reductase] + H2O <=> 11beta-Hydroxyprogesterone + [Reduced NADPH---hemoprotein reductase] + Oxygen (R04852, EC 1.14.14.19). Catalysed by steroid 17alpha-monooxygenase / 17alpha-hydroxyprogesterone deacetylase: 118425323, 118425478.
  5-Hydroxyindoleacetaldehyde <=> 5-Hydroxyindoleacetate. 5-Hydroxyindoleacetaldehyde + NAD+ + H2O <=> 5-Hydroxyindoleacetate + H+ + NADH (R04903, EC 1.2.1.3). Catalysed by aldehyde dehydrogenase (NAD+): 118406638, 118425787, 118426095; aldehyde dehydrogenase family 9 member A1: 118422089; aldehyde dehydrogenase family 7 member A1: 118409632.
  5-Hydroxykynurenamine <=> 4,6-Dihydroxyquinoline. 5-Hydroxykynurenamine + H2O + Oxygen <=> 4,6-Dihydroxyquinoline + Ammonia + Hydrogen peroxide + H2O (R04908, EC 1.4.3.4). Catalysed by monoamine oxidase: 118415815, 118416172, 118426926, 118426927, 118427459, 118427513, 118427526, 118428461.
  5-Hydroxykynurenamine <=> 5-Hydroxykynurenine. 5-Hydroxykynurenamine + CO2 <=> 5-Hydroxykynurenine (R04909, EC 4.1.1.28). Catalysed by aromatic-L-amino-acid/L-tryptophan decarboxylase: 118408309, 118412535, 118413499, 118413500, 118413733, 118413734, 118414917, 118420118, 118421733, 118423460.
  Se-Methyl-L-selenocysteine <=> Methaneselenol. Se-Methyl-L-selenocysteine + H2O <=> Pyruvate + Ammonia + Methaneselenol (R09366, EC 4.4.1.1, 4.4.1.13). Catalysed by kynurenine---oxoglutarate transaminase / cysteine-S-conjugate beta-lyase / glutamine---phenylpyruvate transaminase: 118420840; cystathionine gamma-lyase: 118431995.
